# Biosynthesis of cofactors - Escherichia coli O9 HS (commensal) (part 2 of 2)
KEGG pathway ecx01240
Organism: Escherichia coli O9 HS (commensal) (Prokaryotes > Bacteria > Enterobacteria > Escherichia)
The steps and any description are KEGG's general ones. This genome's genes are matched to them by orthology.

[Pyridoxal phosphate biosynthesis, erythrose-4P => pyridoxal-P (module M00124, complete in this genome)]
3) 2-Oxo-3-hydroxy-4-phosphobutanoate <=> O-Phospho-4-hydroxy-L-threonine. O-Phospho-4-hydroxy-L-threonine + 2-Oxoglutarate <=> 2-Oxo-3-hydroxy-4-phosphobutanoate + L-Glutamate (R05085, EC 2.6.1.52). Catalysed by phosphoserine aminotransferase: serC (EcHS_A1013).
4) O-Phospho-4-hydroxy-L-threonine => 2-Amino-3-oxo-4-phosphonooxybutyrate. O-Phospho-4-hydroxy-L-threonine + NAD+ <=> 2-Amino-3-oxo-4-phosphonooxybutyrate + NADH + H+ (R05681, EC 1.1.1.262). Catalysed by 4-hydroxythreonine-4-phosphate dehydrogenase: pdxA (EcHS_A0058).
5) 2-Amino-3-oxo-4-phosphonooxybutyrate => 3-Amino-2-oxopropyl phosphate. 2-Amino-3-oxo-4-phosphonooxybutyrate <=> 3-Amino-2-oxopropyl phosphate + CO2 (R07406, EC 1.1.1.262). Catalysed by 4-hydroxythreonine-4-phosphate dehydrogenase: pdxA.
6) 3-Amino-2-oxopropyl phosphate => Pyridoxine phosphate. 3-Amino-2-oxopropyl phosphate + 1-Deoxy-D-xylulose 5-phosphate <=> Pyridoxine phosphate + Orthophosphate + 2 H2O (R05838, EC 2.6.99.2). Catalysed by pyridoxine 5-phosphate synthase: pdxJ (EcHS_A2719).
7) Pyridoxine phosphate => Pyridoxal phosphate. Pyridoxine phosphate + Oxygen <=> Hydrogen peroxide + Pyridoxal phosphate (R00278, EC 1.4.3.5). Catalysed by pyridoxamine 5'-phosphate oxidase: pdxH (EcHS_A1714).

[De novo pyrimidine biosynthesis, glutamine (+ PRPP) => UMP (module M00051, complete in this genome)]
1) L-Glutamine => Carbamoyl phosphate. 2 ATP + L-Glutamine + HCO3- + H2O <=> 2 ADP + Orthophosphate + L-Glutamate + Carbamoyl phosphate (R00575, EC 6.3.5.5). Catalysed by carbamoyl-phosphate synthase large subunit: carB (EcHS_A0036); carbamoyl-phosphate synthase small subunit: carA (EcHS_A0035).
2) Carbamoyl phosphate => N-Carbamoyl-L-aspartate. Carbamoyl phosphate + L-Aspartate <=> Orthophosphate + N-Carbamoyl-L-aspartate (R01397, EC 2.1.3.2). Catalysed by aspartate carbamoyltransferase catalytic subunit: pyrB (EcHS_A4501); aspartate carbamoyltransferase regulatory subunit: pyrI (EcHS_A4500).
3) N-Carbamoyl-L-aspartate => (S)-Dihydroorotate. (S)-Dihydroorotate + H2O <=> N-Carbamoyl-L-aspartate (R01993, EC 3.5.2.3). Catalysed by dihydroorotase: pyrC (EcHS_A1185).
4) (S)-Dihydroorotate => Orotate. (S)-Dihydroorotate + Quinone <=> Orotate + Hydroquinone (R01868, EC 1.3.5.2). Catalysed by dihydroorotate dehydrogenase: pyrD (EcHS_A1054).
5) Orotate + 5-Phospho-alpha-D-ribose 1-diphosphate => Orotidine 5'-phosphate. Orotidine 5'-phosphate + Diphosphate <=> Orotate + 5-Phospho-alpha-D-ribose 1-diphosphate (R01870, EC 2.4.2.10). Catalysed by orotate phosphoribosyltransferase: pyrE (EcHS_A3851).
6) Orotidine 5'-phosphate => UMP. Orotidine 5'-phosphate <=> UMP + CO2 (R00965, EC 4.1.1.23). Catalysed by orotidine-5'-phosphate decarboxylase: pyrF (EcHS_A1393).

[Pyrimidine ribonucleotide biosynthesis, UMP => UDP/UTP,CDP/CTP (module M00052, complete in this genome)]
1) UMP <=> UDP. ATP + UMP <=> ADP + UDP (R00158, EC 2.7.4.22). Catalysed by uridylate kinase: pyrH (EcHS_A0173).
2) UDP <=> UTP. ATP + UDP <=> ADP + UTP (R00156, EC 2.7.4.6). Catalysed by nucleoside-diphosphate kinase: ndk (EcHS_A2669).
3) UTP => CTP. ATP + UTP + Ammonia <=> ADP + Orthophosphate + CTP (R00571, EC 6.3.4.2). Catalysed by CTP synthase: pyrG (EcHS_A2924). Alternatively: ATP + UTP + L-Glutamine + H2O <=> ADP + Orthophosphate + CTP + L-Glutamate (R00573, EC 6.3.4.2). Catalysed by CTP synthase: pyrG.
4) CTP <=> CDP. ATP + CDP <=> ADP + CTP (R00570, EC 2.7.4.6). Catalysed by nucleoside-diphosphate kinase: ndk.

[NAD biosynthesis, aspartate => quinolinate => NAD (module M00115, complete in this genome)]
1) L-Aspartate => Iminoaspartate. L-Aspartate + Oxygen <=> Iminoaspartate + Hydrogen peroxide (R00481, EC 1.4.3.16). Catalysed by L-aspartate oxidase: nadB (EcHS_A2730).
2) Iminoaspartate => Quinolinate. Quinolinate + 2 H2O + Orthophosphate <=> Iminoaspartate + Glycerone phosphate (R04292, EC 2.5.1.72). Catalysed by quinolinate synthase: nadA (EcHS_A0804).
3) Quinolinate => Nicotinate D-ribonucleotide. Nicotinate D-ribonucleotide + Diphosphate + CO2 <=> Quinolinate + 5-Phospho-alpha-D-ribose 1-diphosphate (R03348, EC 2.4.2.19). Catalysed by nicotinate-nucleotide pyrophosphorylase (carboxylating): nadC (EcHS_A0113).
4) Nicotinate D-ribonucleotide => Deamino-NAD+. ATP + Nicotinate D-ribonucleotide <=> Diphosphate + Deamino-NAD+ (R03005, EC 2.7.7.18). Catalysed by nicotinate-nucleotide adenylyltransferase: nadD (EcHS_A0691).
5) Deamino-NAD+ => NAD+. ATP + Deamino-NAD+ + Ammonia <=> AMP + Diphosphate + NAD+ (R00189, EC 6.3.1.5). Catalysed by NAD+ synthase: nadE (EcHS_A1822).

[Pantothenate biosynthesis, valine/L-aspartate => pantothenate (module M00119, complete in this genome)]
1) L-Valine <=> 3-Methyl-2-oxobutanoic acid. L-Valine + 2-Oxoglutarate <=> 3-Methyl-2-oxobutanoic acid + L-Glutamate (R01214, EC 2.6.1.42). Catalysed by branched-chain amino acid aminotransferase: ilvE (EcHS_A3987).
2) 3-Methyl-2-oxobutanoic acid => 2-Dehydropantoate. 5,10-Methylenetetrahydrofolate + 3-Methyl-2-oxobutanoic acid + H2O <=> Tetrahydrofolate + 2-Dehydropantoate (R01226, EC 2.1.2.11). Catalysed by 3-methyl-2-oxobutanoate hydroxymethyltransferase: panB (EcHS_A0138).
3) 2-Dehydropantoate => (R)-Pantoate. (R)-Pantoate + NADP+ <=> 2-Dehydropantoate + NADPH + H+ (R02472, EC 1.1.1.169). Catalysed by 2-dehydropantoate 2-reductase: panE (EcHS_A0497).
4) New starting compound: L-Aspartate => beta-Alanine. L-Aspartate <=> beta-Alanine + CO2 (R00489, EC 4.1.1.11). Catalysed by aspartate 1-decarboxylase: panD (EcHS_A0135).
5) (R)-Pantoate + beta-Alanine => Pantothenate. ATP + (R)-Pantoate + beta-Alanine <=> AMP + Diphosphate + Pantothenate (R02473, EC 6.3.2.1). Catalysed by pantoate--beta-alanine ligase: panC (EcHS_A0137).

[Coenzyme A biosynthesis, pantothenate => CoA (module M00120, complete in this genome)]
1) Pantothenate => D-4'-Phosphopantothenate. ATP + Pantothenate <=> ADP + D-4'-Phosphopantothenate (R03018, EC 2.7.1.33). Catalysed by type I pantothenate kinase: coaA (EcHS_A4208).
2) D-4'-Phosphopantothenate => (R)-4'-Phosphopantothenoyl-L-cysteine. CTP + D-4'-Phosphopantothenate + L-Cysteine <=> CMP + Diphosphate + (R)-4'-Phosphopantothenoyl-L-cysteine (R04231, EC 6.3.2.5). Catalysed by phosphopantothenoylcysteine decarboxylase / phosphopantothenate---cysteine ligase: coaBC (EcHS_A3848).
3) (R)-4'-Phosphopantothenoyl-L-cysteine => Pantetheine 4'-phosphate. (R)-4'-Phosphopantothenoyl-L-cysteine <=> Pantetheine 4'-phosphate + CO2 (R03269, EC 4.1.1.36). Catalysed by phosphopantothenoylcysteine decarboxylase / phosphopantothenate---cysteine ligase: coaBC.
4) Pantetheine 4'-phosphate => Dephospho-CoA. ATP + Pantetheine 4'-phosphate <=> Diphosphate + Dephospho-CoA (R03035, EC 2.7.7.3). Catalysed by pantetheine-phosphate adenylyltransferase: coaD (EcHS_A3843).
5) Dephospho-CoA => CoA. ATP + Dephospho-CoA <=> ADP + CoA (R00130, EC 2.7.1.24). Catalysed by dephospho-CoA kinase: coaE (EcHS_A0108).

[Biotin biosynthesis, pimeloyl-ACP/CoA => biotin (module M00123, complete in this genome)]
1) Pimeloyl-[acyl-carrier protein] => 8-Amino-7-oxononanoate. Pimeloyl-[acyl-carrier protein] + L-Alanine <=> 8-Amino-7-oxononanoate + Acyl-carrier protein + CO2 (R10124, EC 2.3.1.47). Catalysed by 8-amino-7-oxononanoate synthase: bioF (EcHS_A0830), EcHS_A3158.
2) New starting compound: Pimeloyl-CoA => 8-Amino-7-oxononanoate. Pimeloyl-CoA + L-Alanine <=> 8-Amino-7-oxononanoate + CoA + CO2 (R03210, EC 2.3.1.47). Catalysed by 8-amino-7-oxononanoate synthase: bioF, EcHS_A3158.
3) 8-Amino-7-oxononanoate => 7,8-Diaminononanoate. S-Adenosyl-L-methionine + 8-Amino-7-oxononanoate <=> S-Adenosyl-4-methylthio-2-oxobutanoate + 7,8-Diaminononanoate (R03231, EC 2.6.1.62). Catalysed by adenosylmethionine---8-amino-7-oxononanoate aminotransferase: bioA (EcHS_A0829).
4) 7,8-Diaminononanoate => Dethiobiotin. ATP + 7,8-Diaminononanoate + CO2 <=> ADP + Orthophosphate + Dethiobiotin (R03182, EC 6.3.3.3). Catalysed by dethiobiotin synthetase: bioD1 (EcHS_A0832), bioD2 (EcHS_A1667).
5) Dethiobiotin => Biotin. Dethiobiotin + Sulfur donor + 2 S-Adenosyl-L-methionine + 2 e- + 2 H+ <=> Biotin + 2 L-Methionine + 2 5'-Deoxyadenosine (R01078, EC 2.8.1.6). Catalysed by biotin synthase: bioB (EcHS_A0828).

[Molybdenum cofactor biosynthesis, GTP => molybdenum cofactor (module M00880, complete in this genome)]
1) GTP => (8S)-3',8-Cyclo-7,8-dihydroguanosine 5'-triphosphate. GTP + S-Adenosyl-L-methionine + Reduced acceptor <=> (8S)-3',8-Cyclo-7,8-dihydroguanosine 5'-triphosphate + 5'-Deoxyadenosine + L-Methionine + Acceptor (R09394, EC 4.1.99.22). Catalysed by GTP 3',8-cyclase: moaA (EcHS_A0835).
2) (8S)-3',8-Cyclo-7,8-dihydroguanosine 5'-triphosphate => Precursor Z. (8S)-3',8-Cyclo-7,8-dihydroguanosine 5'-triphosphate + H2O <=> Precursor Z + Diphosphate (R11372, EC 4.6.1.17). Catalysed by cyclic pyranopterin monophosphate synthase: moaC (EcHS_A0837).
3) Precursor Z => Molybdopterin. Precursor Z + 2 Thiocarboxy-[sulfur-carrier protein] <=> Molybdopterin + 2 Sulfur-carrier protein (R09395, EC 2.8.1.12). Catalysed by molybdopterin synthase catalytic subunit: moaE (EcHS_A0839).
4) Molybdopterin => Adenylated molybdopterin. ATP + Molybdopterin <=> Diphosphate + Adenylated molybdopterin (R09726, EC 2.7.7.75). Catalysed by molybdopterin adenylyltransferase: moaB (EcHS_A0836); molybdopterin adenylyltransferase: mog (EcHS_A0010).
5) Adenylated molybdopterin => Molybdoenzyme molybdenum cofactor. Adenylated molybdopterin + Molybdate <=> Molybdoenzyme molybdenum cofactor + AMP + H2O (R09735, EC 2.10.1.1). Catalysed by molybdopterin molybdotransferase: moeA (EcHS_A0885).

[Adenine ribonucleotide biosynthesis, IMP => ADP,ATP (module M00049, complete in this genome)]
1) IMP => N6-(1,2-Dicarboxyethyl)-AMP. GTP + IMP + L-Aspartate <=> GDP + Orthophosphate + N6-(1,2-Dicarboxyethyl)-AMP (R01135, EC 6.3.4.4). Catalysed by adenylosuccinate synthase: purA (EcHS_A4420).
2) N6-(1,2-Dicarboxyethyl)-AMP => AMP. N6-(1,2-Dicarboxyethyl)-AMP <=> Fumarate + AMP (R01083, EC 4.3.2.2). Catalysed by adenylosuccinate lyase: purB (EcHS_A1251).
3) AMP => ADP. ATP + AMP <=> 2 ADP (R00127, EC 2.7.4.3). Catalysed by adenylate kinase: adk (EcHS_A0551).
4) ADP => ATP. ATP + NDP <=> ADP + Nucleoside triphosphate (R00331, EC 2.7.4.6). Catalysed by nucleoside-diphosphate kinase: ndk.

[Lipoic acid biosynthesis, plants and bacteria, octanoyl-ACP => dihydrolipoyl-E2/H (module M00881, complete in this genome)]
1) Octanoyl-[acp] => [Lipoyl-carrier protein E2]-N6-octanoyl-L-lysine. Octanoyl-[acp] + Lipoyl-carrier protein E2 <=> [Lipoyl-carrier protein E2]-N6-octanoyl-L-lysine + Acyl-carrier protein (R12427, EC 2.3.1.181). Catalysed by lipoyl(octanoyl) transferase: lipB (EcHS_A0682).
2) [Lipoyl-carrier protein E2]-N6-octanoyl-L-lysine => Enzyme N6-(dihydrolipoyl)lysine. [Lipoyl-carrier protein E2]-N6-octanoyl-L-lysine + [Fe-S] cluster scaffold protein carrying a [4Fe-4S]2+ cluster + 2 S-Adenosyl-L-methionine + 2 Reduced [2Fe-2S] ferredoxin + 8 H+ <=> Enzyme N6-(dihydrolipoyl)lysine + [Fe-S] cluster scaffold protein + 2 Hydrogen sulfide + 4 Fe2+ + 2 L-Methionine + 2 5'-Deoxyadenosine + 2 Oxidized [2Fe-2S] ferredoxin (R12423, EC 2.8.1.8). Catalysed by lipoyl synthase: lipA (EcHS_A0679).
3) From the substrate of step 1: Octanoyl-[acp] => [Glycine cleavage system H]-N6-octanoyl-L-lysine. Octanoyl-[acp] + Glycine cleavage system H <=> [Glycine cleavage system H]-N6-octanoyl-L-lysine + Acyl-carrier protein (R12428, EC 2.3.1.181). Catalysed by lipoyl(octanoyl) transferase: lipB.
4) [Glycine cleavage system H]-N6-octanoyl-L-lysine => Dihydrolipoylprotein. [Glycine cleavage system H]-N6-octanoyl-L-lysine + [Fe-S] cluster scaffold protein carrying a [4Fe-4S]2+ cluster + 2 S-Adenosyl-L-methionine + 2 Reduced [2Fe-2S] ferredoxin + 8 H+ <=> Dihydrolipoylprotein + [Fe-S] cluster scaffold protein + 2 Hydrogen sulfide + 4 Fe2+ + 2 L-Methionine + 2 5'-Deoxyadenosine + 2 Oxidized [2Fe-2S] ferredoxin (R12424, EC 2.8.1.8). Catalysed by lipoyl synthase: lipA.

[Glutathione biosynthesis, glutamate => glutathione (module M00118, complete in this genome)]
1) L-Glutamate => gamma-L-Glutamyl-L-cysteine. ATP + L-Glutamate + L-Cysteine <=> ADP + Orthophosphate + gamma-L-Glutamyl-L-cysteine (R00894, EC 6.3.2.2). Catalysed by glutamate---cysteine ligase: gshA (EcHS_A2824).
2) gamma-L-Glutamyl-L-cysteine => Glutathione. ATP + gamma-L-Glutamyl-L-cysteine + Glycine <=> ADP + Orthophosphate + Glutathione (R00497, EC 6.3.2.3). Catalysed by glutathione synthase: gshB (EcHS_A3105).

[Cobalamin biosynthesis, cobyrinate a,c-diamide => cobalamin (module M00122, partly present)]
1) Cob(II)yrinate a,c diamide => Adenosyl cobyrinate a,c diamide. 2 ATP + 2 Cob(II)yrinate a,c diamide + [Reduced NADPH---hemoprotein reductase] <=> 2 Triphosphate + 2 Adenosyl cobyrinate a,c diamide + [Oxidized NADPH---hemoprotein reductase] (R12184, EC 2.5.1.17). Catalysed by cob(I)alamin adenosyltransferase: btuR (EcHS_A1379).
2) Adenosyl cobyrinate a,c diamide => Adenosyl cobyrinate hexaamide. Reaction R05225. No gene is listed for this step.
3) Adenosyl cobyrinate hexaamide => Adenosyl cobinamide. Reaction R07302. No gene is listed for this step.
4) Adenosyl cobinamide => Adenosyl cobinamide phosphate. Adenosyl cobinamide + ATP <=> Adenosyl cobinamide phosphate + ADP (R05221, EC 2.7.1.156). Catalysed by adenosylcobinamide kinase / adenosylcobinamide-phosphate guanylyltransferase: cobU (EcHS_A2116). Alternatively: Adenosyl cobinamide + GTP <=> Adenosyl cobinamide phosphate + GDP (R06558, EC 2.7.1.156). Catalysed by adenosylcobinamide kinase / adenosylcobinamide-phosphate guanylyltransferase: cobU.
5) Adenosyl cobinamide phosphate => Adenosine-GDP-cobinamide. Adenosyl cobinamide phosphate + GTP <=> Adenosine-GDP-cobinamide + Diphosphate (R05222, EC 2.7.7.62). Catalysed by adenosylcobinamide kinase / adenosylcobinamide-phosphate guanylyltransferase: cobU.
6) New starting compound: Dimethylbenzimidazole => N1-(5-Phospho-alpha-D-ribosyl)-5,6-dimethylbenzimidazole. Nicotinate D-ribonucleotide + Dimethylbenzimidazole <=> Nicotinate + N1-(5-Phospho-alpha-D-ribosyl)-5,6-dimethylbenzimidazole + H+ (R04148, EC 2.4.2.21). Catalysed by nicotinate-nucleotide--dimethylbenzimidazole phosphoribosyltransferase: cobT (EcHS_A2114).
7) N1-(5-Phospho-alpha-D-ribosyl)-5,6-dimethylbenzimidazole => alpha-Ribazole. N1-(5-Phospho-alpha-D-ribosyl)-5,6-dimethylbenzimidazole + H2O <=> alpha-Ribazole + Orthophosphate (R04594, EC 3.1.3.73). Catalysed by alpha-ribazole phosphatase: cobC (EcHS_A0690).
8) Adenosine-GDP-cobinamide + alpha-Ribazole => Cobamide coenzyme. Cobamide coenzyme + GMP <=> Adenosine-GDP-cobinamide + alpha-Ribazole (R05223, EC 2.7.8.26). Catalysed by adenosylcobinamide-GDP ribazoletransferase: cobS (EcHS_A2115).

[C1-unit interconversion, prokaryotes (module M00140, partly present)]
1) Tetrahydrofolate => 5,10-Methylenetetrahydrofolate. 5,10-Methylenetetrahydrofolate + Glycine + H2O <=> Tetrahydrofolate + L-Serine (R00945, EC 2.1.2.1). Catalysed by glycine hydroxymethyltransferase: glyA (EcHS_A2704).
2) 5,10-Methylenetetrahydrofolate <=> 5,10-Methenyltetrahydrofolate. 5,10-Methylenetetrahydrofolate + NADP+ <=> 5,10-Methenyltetrahydrofolate + NADPH (R01220, EC 1.5.1.5). Catalysed by methylenetetrahydrofolate dehydrogenase (NADP+) / methenyltetrahydrofolate cyclohydrolase: folD (EcHS_A0603).
3) 5,10-Methenyltetrahydrofolate <=> 10-Formyltetrahydrofolate. 5,10-Methenyltetrahydrofolate + H2O <=> 10-Formyltetrahydrofolate + H+ (R01655, EC 3.5.4.9). Catalysed by methylenetetrahydrofolate dehydrogenase (NADP+) / methenyltetrahydrofolate cyclohydrolase: folD.
4) 10-Formyltetrahydrofolate => Tetrahydrofolate. Reaction R00943. No gene is listed for this step.

[Further reactions]
  Coproporphyrin III => Fe-coproporphyrin III. Fe-coproporphyrin III + 2 H+ <=> Coproporphyrin III + Fe2+ (R11329, EC 4.99.1.9). Catalysed by protoporphyrin/coproporphyrin ferrochelatase: hemH.
  D-Fructose 6-phosphate => D-Mannose 6-phosphate. D-Mannose 6-phosphate <=> D-Fructose 6-phosphate (R00772, EC 5.3.1.8). Catalysed by mannose-6-phosphate isomerase: manA (EcHS_A1688).
  D-Glucose 1-phosphate => UDP-glucose. UTP + D-Glucose 1-phosphate <=> Diphosphate + UDP-glucose (R00289, EC 2.7.7.9). Catalysed by UTP--glucose-1-phosphate uridylyltransferase: galU (EcHS_A1344), galF (EcHS_A2202).
  UDP-glucose => UDP-glucuronate. UDP-glucose + H2O + 2 NAD+ <=> UDP-glucuronate + 2 NADH + 2 H+ (R00286, EC 1.1.1.22). Catalysed by UDPglucose 6-dehydrogenase: ugd (EcHS_A2178).
  beta-D-Glucuronoside => D-Glucuronate. H2O + beta-D-Glucuronoside <=> D-Glucuronate + Alcohol (R01478, EC 3.2.1.31). Catalysed by beta-glucuronidase: uidA (EcHS_A1692).
  Thiamin monophosphate => Thiamine. Thiamin monophosphate + H2O <=> Thiamine + Orthophosphate (R02135, EC 3.1.3.1). Catalysed by alkaline phosphatase: phoA.
  8-Amino-7-(carboxyamino)nonanoate => Dethiobiotin. 8-Amino-7-(carboxyamino)nonanoate + ATP <=> Dethiobiotin + ADP + Orthophosphate (R12934, EC 6.3.3.3). Catalysed by dethiobiotin synthetase: bioD1, bioD2.
  Chorismate => 4-Amino-4-deoxychorismate. Chorismate + L-Glutamine <=> 4-Amino-4-deoxychorismate + L-Glutamate (R01716, EC 2.6.1.85). Catalysed by para-aminobenzoate synthetase component II: pabA (EcHS_A3557); para-aminobenzoate synthetase component I: pabB (EcHS_A1902).
  4-Amino-4-deoxychorismate => 4-Aminobenzoate. 4-Amino-4-deoxychorismate <=> 4-Aminobenzoate + Pyruvate (R05553, EC 4.1.3.38). Catalysed by 4-amino-4-deoxychorismate lyase: pabC (EcHS_A1218).
  Phylloquinone => Phylloquinol. Phylloquinone + NADH + H+ <=> Phylloquinol + NAD+ (R03816, EC 1.6.5.2). Catalysed by NAD(P)H dehydrogenase (quinone): wrbA (EcHS_A1117); NAD(P)H dehydrogenase (quinone): EcHS_A4466.
  Heme => Heme O. Heme + H2O + trans,trans-Farnesyl diphosphate <=> Heme O + Diphosphate (R07411, EC 2.5.1.141). Catalysed by heme o synthase: cyoE (EcHS_A0503).
  GTP => 7,8-Dihydroneopterin 3'-triphosphate. GTP + H2O <=> 7,8-Dihydroneopterin 3'-triphosphate + Formate (R00424, EC 3.5.4.16). Catalysed by GTP cyclohydrolase IA: folE.
  7,8-Dihydroneopterin 3'-triphosphate => 6-Pyruvoyltetrahydropterin. 7,8-Dihydroneopterin 3'-triphosphate <=> 6-Pyruvoyltetrahydropterin + Triphosphate (R04286, EC 4.2.3.12). Catalysed by 6-pyruvoyltetrahydropterin/6-carboxytetrahydropterin synthase: queD (EcHS_A2905).
  4-Methyl-5-(2-phosphooxyethyl)thiazole + 4-Amino-5-hydroxymethyl-2-methylpyrimidine diphosphate => Thiamin monophosphate. 4-Amino-5-hydroxymethyl-2-methylpyrimidine diphosphate + 4-Methyl-5-(2-phosphooxyethyl)thiazole <=> Diphosphate + Thiamin monophosphate (R03223, EC 2.5.1.3). Catalysed by thiamine-phosphate pyrophosphorylase: thiE.
  Menaquinone => Menaquinol. Menaquinone + H+ + NADH <=> Menaquinol + NAD+ (R02964, EC 1.6.5.2). Catalysed by NAD(P)H dehydrogenase (quinone): wrbA; NAD(P)H dehydrogenase (quinone): EcHS_A4466.
  NAD+ => NADP+. ATP + NAD+ <=> ADP + NADP+ (R00104, EC 2.7.1.23). Catalysed by NAD+ kinase: ppnK (EcHS_A2773).
  Dihydrofolate <=> Folate. Dihydrofolate + NAD+ <=> Folate + NADH + H+ (R02235, EC 1.5.1.3). Catalysed by dihydrofolate reductase: folA.
  Folate => Tetrahydrofolate. Tetrahydrofolate + 2 NAD+ <=> Folate + 2 NADH + 2 H+ (R00937, EC 1.5.1.3). Catalysed by dihydrofolate reductase: folA.
  Tetrahydrofolate <=> THF-L-glutamate. ATP + Tetrahydrofolate + L-Glutamate <=> ADP + Orthophosphate + THF-L-glutamate (R00942, EC 6.3.2.17). Catalysed by dihydrofolate synthase / folylpolyglutamate synthase: folC.
  Folate => Tetrahydrofolate. Tetrahydrofolate + 2 NADP+ <=> Folate + 2 NADPH + 2 H+ (R00940, EC 1.5.1.3). Catalysed by dihydrofolate reductase: folA.
  Dihydrofolate <=> Folate. Dihydrofolate + NADP+ <=> Folate + NADPH + H+ (R02236, EC 1.5.1.3). Catalysed by dihydrofolate reductase: folA.
  4-Amino-5-hydroxymethyl-2-methylpyrimidine => 4-Amino-2-methyl-5-(phosphooxymethyl)pyrimidine. ATP + 4-Amino-5-hydroxymethyl-2-methylpyrimidine <=> ADP + 4-Amino-2-methyl-5-(phosphooxymethyl)pyrimidine (R03471, EC 2.7.1.49). Catalysed by hydroxymethylpyrimidine/phosphomethylpyrimidine kinase: thiD.
  5-(2-Hydroxyethyl)-4-methylthiazole => 4-Methyl-5-(2-phosphooxyethyl)thiazole. ATP + 5-(2-Hydroxyethyl)-4-methylthiazole <=> ADP + 4-Methyl-5-(2-phosphooxyethyl)thiazole (R04448, EC 2.7.1.50). Catalysed by hydroxyethylthiazole kinase: thiM (EcHS_A2240).
  Enzyme N6-(dihydrolipoyl)lysine <=> Enzyme N6-(lipoyl)lysine. Enzyme N6-(dihydrolipoyl)lysine + NAD+ <=> Enzyme N6-(lipoyl)lysine + NADH + H+ (R07618, EC 1.8.1.4). Catalysed by dihydrolipoyl dehydrogenase: lpdA (EcHS_A0120).
  Pyridoxal <=> Pyridoxal phosphate. ATP + Pyridoxal <=> ADP + Pyridoxal phosphate (R00174, EC 2.7.1.35). Catalysed by pyridoxine kinase: pdxY (EcHS_A1712), pdxK (EcHS_A2553).
  L-Methionine => S-Adenosyl-L-methionine. Orthophosphate + Diphosphate + S-Adenosyl-L-methionine <=> ATP + L-Methionine + H2O (R00177, EC 2.5.1.6). Catalysed by S-adenosylmethionine synthetase: metK (EcHS_A3099).
  Nicotinamide => Nicotinate. Nicotinamide + H2O <=> Nicotinate + Ammonia (R01268, EC 3.5.1.19). Catalysed by nicotinamidase/pyrazinamidase: pncA (EcHS_A1852).
  Nicotinate => Nicotinate D-ribonucleotide. Nicotinate D-ribonucleotide + Diphosphate + ADP + Orthophosphate <=> Nicotinate + 5-Phospho-alpha-D-ribose 1-diphosphate + ATP + H2O + H+ (R01724, EC 6.3.4.21). Catalysed by nicotinate phosphoribosyltransferase: pncB (EcHS_A1039).
  Cob(I)alamin => Cobamide coenzyme. ATP + Cob(I)alamin <=> Triphosphate + Cobamide coenzyme (R01492, EC 2.5.1.154, 2.5.1.17). Catalysed by ethanolamine utilization cobalamin adenosyltransferase: eutT (EcHS_A2588); cob(I)alamin adenosyltransferase: btuR.
  Pyridoxine <=> Pyridoxine phosphate. ATP + Pyridoxine <=> ADP + Pyridoxine phosphate (R01909, EC 2.7.1.35). Catalysed by pyridoxine kinase: pdxY, pdxK.
  L-Cysteine => [Enzyme]-S-sulfanylcysteine. [Enzyme]-cysteine + L-Cysteine <=> [Enzyme]-S-sulfanylcysteine + L-Alanine (R07460, EC 2.8.1.7). Catalysed by cysteine desulfurase: iscS (EcHS_A2681).
  Octanoic acid => [Lipoyl-carrier protein E2]-N6-octanoyl-L-lysine. ATP + Octanoic acid + Lipoyl-carrier protein E2 <=> [Lipoyl-carrier protein E2]-N6-octanoyl-L-lysine + AMP + Diphosphate (R12429, EC 6.3.1.20). Catalysed by lipoate---protein ligase: lplA (EcHS_A4621).
  7,8-Dihydrobiopterin => Tetrahydrobiopterin. Tetrahydrobiopterin + NADP+ <=> 7,8-Dihydrobiopterin + NADPH + H+ (R11765, EC 1.5.1.3). Catalysed by dihydrofolate reductase: folA.
  THF-polyglutamate <=> THF-polyglutamate. ATP + THF-polyglutamate(n) + L-Glutamate <=> ADP + Orthophosphate + THF-polyglutamate(n+1) (R04241, EC 6.3.2.17). Catalysed by dihydrofolate synthase / folylpolyglutamate synthase: folC.

[Other genes on the map]
  EcHS_A3349: sterol-binding protein [K24843]

[Modules complete in this genome]
  Riboflavin biosynthesis, plants and bacteria, GTP => riboflavin/FMN/FAD (M00125)
  Tetrahydrofolate biosynthesis, GTP => THF (M00126)
  Thiamine biosynthesis, prokaryotes, AIR (+ DXP/tyrosine) => TMP/TPP (M00127)
  Adenine ribonucleotide biosynthesis, IMP => ADP,ATP (M00049)
  De novo pyrimidine biosynthesis, glutamine (+ PRPP) => UMP (M00051)
  Pyrimidine ribonucleotide biosynthesis, UMP => UDP/UTP,CDP/CTP (M00052)
  NAD biosynthesis, aspartate => quinolinate => NAD (M00115)
  Menaquinone biosynthesis, chorismate (+ polyprenyl-PP) => menaquinol (M00116)
  Ubiquinone biosynthesis, prokaryotes, chorismate (+ polyprenyl-PP) => ubiquinol (M00117)
  Glutathione biosynthesis, glutamate => glutathione (M00118)
  Pantothenate biosynthesis, valine/L-aspartate => pantothenate (M00119)
  Coenzyme A biosynthesis, pantothenate => CoA (M00120)
  Heme biosynthesis, plants and bacteria, glutamate => heme (M00121)
  Biotin biosynthesis, pimeloyl-ACP/CoA => biotin (M00123)
  Pyridoxal phosphate biosynthesis, erythrose-4P => pyridoxal-P (M00124)
  Pimeloyl-ACP biosynthesis, BioC-BioH pathway, malonyl-ACP => pimeloyl-ACP (M00572)
  Siroheme biosynthesis, glutamyl-tRNA => siroheme (M00846)
  Lipoic acid biosynthesis, plants and bacteria, octanoyl-ACP => dihydrolipoyl-E2/H (M00881)
  Molybdenum cofactor biosynthesis, GTP => molybdenum cofactor (M00880)
  Ubiquinone biosynthesis, O2-independent, prokaryotes, chorismate (+ polyprenyl-PP) => ubiquinol (M00989)
